# 2-Oxocarboxylic acid metabolism - Berryella intestinalis
KEGG pathway cbac01210
Organism: Berryella intestinalis (Prokaryotes > Bacteria > Actinomycetota > Berryella)
Derived from the reference map by orthology, which does not show that the pathway is active here.
Only part of this genome's gene assignments is listed here.
Class: Pathway map

## Valine/isoleucine biosynthesis, pyruvate => valine / 2-oxobutanoate => isoleucine (module M00019, complete in this genome)
(1) Pyruvate => (S)-2-Acetolactate. (S)-2-Acetolactate + CO2 <=> 2 Pyruvate (R00226, EC 2.2.1.6). Catalysed by acetolactate synthase I/II/III large subunit: JI75_04225; acetolactate synthase I/III small subunit: JI75_04220.
(2) (S)-2-Acetolactate <=> 3-Hydroxy-3-methyl-2-oxobutanoic acid (R05071, EC 1.1.1.86). Catalysed by ketol-acid reductoisomerase: JI75_04215.
(3) 3-Hydroxy-3-methyl-2-oxobutanoic acid => (R)-2,3-Dihydroxy-3-methylbutanoate. (R)-2,3-Dihydroxy-3-methylbutanoate + NADP+ <=> 3-Hydroxy-3-methyl-2-oxobutanoic acid + NADPH + H+ (R04440, EC 1.1.1.86). Catalysed by ketol-acid reductoisomerase: JI75_04215.
  Alternative to steps 2-3: (S)-2-Acetolactate => (R)-2,3-Dihydroxy-3-methylbutanoate. (R)-2,3-Dihydroxy-3-methylbutanoate + NADP+ <=> (S)-2-Acetolactate + NADPH + H+ (R04439, EC 1.1.1.86). Catalysed by ketol-acid reductoisomerase: JI75_04215.
(4) (R)-2,3-Dihydroxy-3-methylbutanoate => 3-Methyl-2-oxobutanoic acid. (R)-2,3-Dihydroxy-3-methylbutanoate <=> 3-Methyl-2-oxobutanoic acid + H2O (R04441, EC 4.2.1.9). Catalysed by dihydroxy-acid dehydratase: JI75_04230.
(5) 3-Methyl-2-oxobutanoic acid <=> L-Valine. L-Valine + 2-Oxoglutarate <=> 3-Methyl-2-oxobutanoic acid + L-Glutamate (R01214, EC 2.6.1.42). Catalysed by branched-chain amino acid aminotransferase: JI75_08615.
(6) New starting compound: 2-Oxobutanoate => (S)-2-Aceto-2-hydroxybutanoate. Pyruvate + 2-Oxobutanoate <=> (S)-2-Aceto-2-hydroxybutanoate + CO2 (R08648, EC 2.2.1.6). Catalysed by acetolactate synthase I/II/III large subunit: JI75_04225; acetolactate synthase I/III small subunit: JI75_04220.
(7) (S)-2-Aceto-2-hydroxybutanoate <=> (R)-3-Hydroxy-3-methyl-2-oxopentanoate (R05069, EC 1.1.1.86). Catalysed by ketol-acid reductoisomerase: JI75_04215.
(8) (R)-3-Hydroxy-3-methyl-2-oxopentanoate => (R)-2,3-Dihydroxy-3-methylpentanoate. (R)-2,3-Dihydroxy-3-methylpentanoate + NADP+ <=> (R)-3-Hydroxy-3-methyl-2-oxopentanoate + NADPH + H+ (R05068, EC 1.1.1.86). Catalysed by ketol-acid reductoisomerase: JI75_04215.
(9) (R)-2,3-Dihydroxy-3-methylpentanoate => (S)-3-Methyl-2-oxopentanoic acid. (R)-2,3-Dihydroxy-3-methylpentanoate <=> (S)-3-Methyl-2-oxopentanoic acid + H2O (R05070, EC 4.2.1.9). Catalysed by dihydroxy-acid dehydratase: JI75_04230.
(10) (S)-3-Methyl-2-oxopentanoic acid <=> L-Isoleucine. L-Isoleucine + 2-Oxoglutarate <=> (S)-3-Methyl-2-oxopentanoic acid + L-Glutamate (R02199, EC 2.6.1.42). Catalysed by branched-chain amino acid aminotransferase: JI75_08615.

## Ornithine biosynthesis, glutamate => ornithine (module M00028, complete in this genome)
(1) L-Glutamate => N-Acetyl-L-glutamate. Acetyl-CoA + L-Glutamate <=> CoA + N-Acetyl-L-glutamate (R00259, EC 2.3.1.1). Catalysed by glutamate N-acetyltransferase / amino-acid N-acetyltransferase: JI75_08190.
(2) N-Acetyl-L-glutamate => N-Acetyl-L-glutamate 5-phosphate. ATP + N-Acetyl-L-glutamate <=> ADP + N-Acetyl-L-glutamate 5-phosphate (R02649, EC 2.7.2.8). Catalysed by acetylglutamate kinase: JI75_05730.
(3) N-Acetyl-L-glutamate 5-phosphate => N-Acetyl-L-glutamate 5-semialdehyde. N-Acetyl-L-glutamate 5-semialdehyde + Orthophosphate + NADP+ <=> N-Acetyl-L-glutamate 5-phosphate + NADPH + H+ (R03443, EC 1.2.1.38). Catalysed by N-acetyl-gamma-glutamyl-phosphate reductase: JI75_08195.
(4) N-Acetyl-L-glutamate 5-semialdehyde => N-Acetylornithine. N-Acetylornithine + 2-Oxoglutarate <=> N-Acetyl-L-glutamate 5-semialdehyde + L-Glutamate (R02283, EC 2.6.1.11). Catalysed by acetylornithine/N-succinyldiaminopimelate aminotransferase: JI75_08185.
(5) N-Acetylornithine => L-Ornithine. N-Acetylornithine + L-Glutamate <=> L-Ornithine + N-Acetyl-L-glutamate (R02282, EC 2.3.1.35). Catalysed by glutamate N-acetyltransferase / amino-acid N-acetyltransferase: JI75_08190.

## Citrate cycle, first carbon oxidation, oxaloacetate => 2-oxoglutarate (module M00010, complete in this genome)
(1) Oxaloacetate + Acetyl-CoA => Citrate. Citrate + CoA <=> Acetyl-CoA + H2O + Oxaloacetate (R00351, EC 2.3.3.5). Catalysed by 2-methylcitrate synthase: JI75_00785.
(2) Citrate => Isocitrate. Citrate <=> cis-Aconitate + H2O (R01325, EC 4.2.1.3). Catalysed by aconitate hydratase A / 2-methylisocitrate dehydratase: acnA (JI75_08120). Then: Isocitrate <=> cis-Aconitate + H2O (R01900, EC 4.2.1.3). Catalysed by aconitate hydratase A / 2-methylisocitrate dehydratase: acnA. Alternatively: Citrate <=> Isocitrate (R01324, EC 4.2.1.3). Catalysed by aconitate hydratase A / 2-methylisocitrate dehydratase: acnA.
(3) Isocitrate => 2-Oxoglutarate. Isocitrate + NAD+ <=> 2-Oxoglutarate + CO2 + NADH + H+ (R00709, EC 1.1.1.41). Catalysed by isocitrate dehydrogenase (NAD+): JI75_08125.

## Leucine biosynthesis, 2-oxoisovalerate => 2-oxoisocaproate (module M00432, complete in this genome)
(1) 3-Methyl-2-oxobutanoic acid + Acetyl-CoA => alpha-Isopropylmalate. alpha-Isopropylmalate + CoA <=> Acetyl-CoA + 3-Methyl-2-oxobutanoic acid + H2O (R01213, EC 2.3.3.13). Catalysed by 2-isopropylmalate synthase: JI75_04210.
(2) alpha-Isopropylmalate => (2R,3S)-3-Isopropylmalate. alpha-Isopropylmalate <=> 2-Isopropylmaleate + H2O (R03968, EC 4.2.1.33). Catalysed by 3-isopropylmalate/(R)-2-methylmalate dehydratase large subunit: JI75_07535; 3-isopropylmalate/(R)-2-methylmalate dehydratase small subunit: leuD (JI75_07530). Then: (2R,3S)-3-Isopropylmalate <=> 2-Isopropylmaleate + H2O (R04001, EC 4.2.1.33). Catalysed by 3-isopropylmalate/(R)-2-methylmalate dehydratase large subunit: JI75_07535; 3-isopropylmalate/(R)-2-methylmalate dehydratase small subunit: leuD.
(3) (2R,3S)-3-Isopropylmalate => 4-Methyl-2-oxopentanoate. (2R,3S)-3-Isopropylmalate + NAD+ <=> (2S)-2-Isopropyl-3-oxosuccinate + NADH + H+ (R04426, EC 1.1.1.85). Catalysed by 3-isopropylmalate dehydrogenase: JI75_07525. Then: 4-Methyl-2-oxopentanoate + CO2 <=> (2S)-2-Isopropyl-3-oxosuccinate (R01652). Non-enzymatic.

## Isoleucine biosynthesis, pyruvate => 2-oxobutanoate (module M00535, partly present)
(1) Pyruvate => (R)-2-Methylmalate. Reaction R07399.
(2) (R)-2-Methylmalate => 2-Methylmaleate. (R)-2-Methylmalate <=> 2-Methylmaleate + H2O (R03896, EC 4.2.1.35). Catalysed by 3-isopropylmalate/(R)-2-methylmalate dehydratase large subunit: JI75_07535; 3-isopropylmalate/(R)-2-methylmalate dehydratase small subunit: leuD.
(3) 2-Methylmaleate => D-erythro-3-Methylmalate. 2-Methylmaleate + H2O <=> D-erythro-3-Methylmalate (R03898, EC 4.2.1.35). Catalysed by 3-isopropylmalate/(R)-2-methylmalate dehydratase large subunit: JI75_07535; 3-isopropylmalate/(R)-2-methylmalate dehydratase small subunit: leuD.
(4) D-erythro-3-Methylmalate => 2-Oxobutanoate. 2-Oxobutanoate + CO2 + NADH + H+ <=> D-erythro-3-Methylmalate + NAD+ (R00994, EC 1.1.1.85). Catalysed by 3-isopropylmalate dehydrogenase: JI75_07525.

## Further reactions
  L-Aspartate => 4-Phospho-L-aspartate. ATP + L-Aspartate <=> ADP + 4-Phospho-L-aspartate (R00480, EC 2.7.2.4). Catalysed by aspartate kinase: JI75_07395.
  4-Phospho-L-aspartate => L-Aspartate 4-semialdehyde. L-Aspartate 4-semialdehyde + Orthophosphate + NADP+ <=> 4-Phospho-L-aspartate + NADPH + H+ (R02291, EC 1.2.1.11). Catalysed by aspartate-semialdehyde dehydrogenase: JI75_07390.
  Links 2-Oxoglutarate + L-Phenylalanine and L-Glutamate + Phenylpyruvate. L-Phenylalanine + 2-Oxoglutarate <=> Phenylpyruvate + L-Glutamate (R00694, EC 2.6.1.1). Catalysed by aspartate aminotransferase: JI75_06865.
  Links 2-Oxoglutarate + L-Tyrosine and L-Glutamate + 3-(4-Hydroxyphenyl)pyruvate. L-Tyrosine + 2-Oxoglutarate <=> 3-(4-Hydroxyphenyl)pyruvate + L-Glutamate (R00734, EC 2.6.1.1). Catalysed by aspartate aminotransferase: JI75_06865.
  2-Oxoadipate <=> L-2-Aminoadipate. L-2-Aminoadipate + 2-Oxoglutarate <=> 2-Oxoadipate + L-Glutamate (R01939, EC 2.6.1.39). Catalysed by 2-aminoadipate transaminase: JI75_01050.
  Pyruvate => Acetyl-CoA. 2 Reduced ferredoxin + Acetyl-CoA + CO2 + 2 H+ <=> 2 Oxidized ferredoxin + Pyruvate + CoA (R01196, EC 1.2.7.1). Catalysed by pyruvate-ferredoxin/flavodoxin oxidoreductase: JI75_06520.
  Pyruvate => Acetyl-CoA. Pyruvate + CoA + Oxidized flavodoxin <=> Acetyl-CoA + CO2 + Reduced flavodoxin (R10866, EC 1.2.8.1). Catalysed by pyruvate-ferredoxin/flavodoxin oxidoreductase: JI75_06520.
  2-Oxobutanoate <=> (S)-2-Aminobutanoate. (S)-2-Aminobutanoate + 2-Oxoglutarate <=> 2-Oxobutanoate + L-Glutamate (R10991, EC 2.6.1.42). Catalysed by branched-chain amino acid aminotransferase: JI75_08615.
  Oxaloacetate <=> L-Aspartate. L-Aspartate + 2-Oxoglutarate <=> Oxaloacetate + L-Glutamate (R00355, EC 2.6.1.1). Catalysed by aspartate aminotransferase: JI75_06865.
  alpha-Isopropylmalate => (2R,3S)-3-Isopropylmalate. (2R,3S)-3-Isopropylmalate <=> alpha-Isopropylmalate (R10170, EC 4.2.1.33). Catalysed by 3-isopropylmalate/(R)-2-methylmalate dehydratase large subunit: JI75_07535; 3-isopropylmalate/(R)-2-methylmalate dehydratase small subunit: leuD.
  (2R,3S)-3-Isopropylmalate => 4-Methyl-2-oxopentanoate. (2R,3S)-3-Isopropylmalate + NAD+ <=> 4-Methyl-2-oxopentanoate + CO2 + NADH + H+ (R10052, EC 1.1.1.85). Catalysed by 3-isopropylmalate dehydrogenase: JI75_07525.
  4-Methyl-2-oxopentanoate <=> L-Leucine. L-Leucine + 2-Oxoglutarate <=> 4-Methyl-2-oxopentanoate + L-Glutamate (R01090, EC 2.6.1.42). Catalysed by branched-chain amino acid aminotransferase: JI75_08615.
  L-Alanine <=> Pyruvate. L-Alanine + Glyoxylate <=> Pyruvate + Glycine (R00369, EC 2.6.1.-). Catalysed by 2-aminoadipate transaminase: JI75_01050.
  2-(2'-Methylthio)ethylmalic acid <=> 3-(2'-Methylthio)ethylmalic acid (R08620, EC 4.2.1.170). Catalysed by 3-isopropylmalate/(R)-2-methylmalate dehydratase large subunit: JI75_07535.
  Links 2-Oxo-5-methylthiopentanoic acid and Homomethionine. 2-Oxo-5-methylthiopentanoic acid + L-Amino acid <=> Homomethionine + 2-Oxo acid (R08622, EC 2.6.1.-). Catalysed by branched-chain amino acid aminotransferase: JI75_08615.
  2-(3'-Methylthio)propylmalic acid <=> 3-(3'-Methylthio)propylmalic acid (R08624, EC 4.2.1.170). Catalysed by 3-isopropylmalate/(R)-2-methylmalate dehydratase large subunit: JI75_07535.
  Links 2-Oxo-6-methylthiohexanoic acid and Dihomomethionine. 2-Oxo-6-methylthiohexanoic acid + L-Amino acid <=> Dihomomethionine + 2-Oxo acid (R08626, EC 2.6.1.-). Catalysed by branched-chain amino acid aminotransferase: JI75_08615.
  2-(4'-Methylthio)butylmalic acid <=> 3-(4'-Methylthio)butylmalic acid (R08628, EC 4.2.1.170). Catalysed by 3-isopropylmalate/(R)-2-methylmalate dehydratase large subunit: JI75_07535.
  2-(5'-Methylthio)pentylmalic acid <=> 3-(5'-Methylthio)pentylmalic acid (R08634, EC 4.2.1.170). Catalysed by 3-isopropylmalate/(R)-2-methylmalate dehydratase large subunit: JI75_07535.
  2-(6'-Methylthio)hexylmalic acid <=> 3-(6'-Methylthio)hexylmalic acid (R08641, EC 4.2.1.170). Catalysed by 3-isopropylmalate/(R)-2-methylmalate dehydratase large subunit: JI75_07535.
  2-(7'-Methylthio)heptylmalic acid <=> 3-(7'-Methylthio)heptylmalic acid (R08645, EC 4.2.1.170). Catalysed by 3-isopropylmalate/(R)-2-methylmalate dehydratase large subunit: JI75_07535.

## Modules complete in this genome
  Valine/isoleucine biosynthesis, pyruvate => valine / 2-oxobutanoate => isoleucine (M00019)
  Ornithine biosynthesis, glutamate => ornithine (M00028)
  Citrate cycle, first carbon oxidation, oxaloacetate => 2-oxoglutarate (M00010)
  Leucine biosynthesis, 2-oxoisovalerate => 2-oxoisocaproate (M00432)
  Pyruvate oxidation, pyruvate => acetyl-CoA (M00307)
